Lactobacillus casei strain P1 (Tjmoutinho/Lactobacillus): Peptidoglycan biosynthesis
Organism: Lacticaseibacillus casei
7 reactions and 5 genes.
The model file names no subsystems; reactions are grouped by the subsystem or pathway that their identifiers have in BiGG, VMH, KEGG or MetaCyc, so a group may be only a fragment of its pathway.

1. UDP-N-acetylmuramoyl-L-alanyl-D-glutamate:L-lysine gamma-ligase (ADP-forming), EC 6.3.2.7
   ATP + L-Lysine + UDP-N-acetylmuramoyl-L-alanyl-D-glutamate <-> ADP + Phosphate + H+ + UDP-N-acetylmuramoyl-L-alanyl-D-glutamyl-L-lysine  (cytosol)
   Genes: 1582__SBML_DOTiSBML_DOT__peg_._1245

2. Undecaprenyl-diphosphate phosphohydrolase, EC 3.6.1.27
   H2O + Bactoprenyl diphosphate -> Phosphate + 2 H+ + Undecaprenylphosphate  (cytosol)
   Genes: 1582__SBML_DOTiSBML_DOT__peg_._367

3. UDPMurAc(oyl-L-Ala-D-gamma-Glu-L-Lys-D-Ala-D-Ala):undecaprenyl-phosphate phospho-N-acetylmuramoyl-pentapeptide-transferase, EC 2.7.8.13
   Undecaprenylphosphate + UDPMurAc(oyl-L-Ala-D-gamma-Glu-L-Lys-D-Ala-D-Ala) <-> UMP + MurAc(oyl-L-Ala-D-gamma-Glu-L-Lys-D-Ala-D-Ala)-diphospho- undecaprenol  (cytosol)
   Genes: 1582__SBML_DOTiSBML_DOT__peg_._215

4. UDP-N-acetylmuramoyl-L-alanyl-gamma-D-glutamyl-meso-2,6-diaminopimeloyl-D-alanyl-D-alanine:undecaprenyl-phosphate phospho-N-acetylmuramoyl-pentapeptide-transferase, EC 2.7.8.13
   Undecaprenylphosphate + UDP-N-acetylmuramoyl-L-alanyl-D-glutamyl-6-carboxy-L-lysyl-D-alanyl- D-alanine <-> UMP + Undecaprenyl-diphospho-N-acetylmuramoyl-L-alanyl-D-glutamyl-meso-2-6-diaminopimeloyl-D-alanyl-D-alanine  (cytosol)
   Genes: 1582__SBML_DOTiSBML_DOT__peg_._215

5. UDP-N-acetyl-D-glucosamine:undecaprenyl-diphospho-N-acetylmuramoyl-L-alanyl-gamma-D-glutamyl-meso-2,6-diaminopimeloyl-D-alanyl-D-alanine 4-beta-N-acetylglucosaminlytransferase, EC 2.4.1.227
   UDP-N-acetylglucosamine + Undecaprenyl-diphospho-N-acetylmuramoyl-L-alanyl-D-glutamyl-meso-2-6-diaminopimeloyl-D-alanyl-D-alanine <-> UDP + Undecaprenyl-diphospho-N-acetylmuramoyl--N-acetylglucosamine-L-ala-D-glu-meso-2-6-diaminopimeloyl-D-ala-D-ala  (cytosol)
   Genes: 1582__SBML_DOTiSBML_DOT__peg_._217

6. UDP-N-acetyl-D-glucosamine:N-acetyl-alpha-D-muramyl(oyl-L-Ala-gamma-D-Glu-L-Lys-D-Ala-D-Ala)-diphosphoundecaprenol 4-beta-N-acetylglucosaminlytransferase, EC 2.4.1.227
   UDP-N-acetylglucosamine + MurAc(oyl-L-Ala-D-gamma-Glu-L-Lys-D-Ala-D-Ala)-diphospho- undecaprenol <-> UDP + Undecaprenyl-diphospho-N-acetylmuramoyl-(N-acetylglucosamine)-L-alanyl-gamma-D-glutamyl-L-lysyl-D-alanyl-D-alanine  (cytosol)
   Genes: 1582__SBML_DOTiSBML_DOT__peg_._217

7. Undecaprenyl-diphospho-N-acetylmuramoyl-(N-acetylglucosamine)-L-alanyl-gamma-D-glutamyl-L-lysyl-D-alanyl-D-alanine:ammonia ligase (ADP-forming), EC 6.3.5.-
   ATP + NH3 + Undecaprenyl-diphospho-N-acetylmuramoyl-(N-acetylglucosamine)-L-alanyl-gamma-D-glutamyl-L-lysyl-D-alanyl-D-alanine -> ADP + Phosphate + H+ + Undecaprenyl-diphospho-N-acetylmuramoyl-(N-acetylglucosamine)-L-alanyl-D-isoglutaminyl-L-lysyl-D-alanyl-D-alanine  (cytosol)
   Genes: 1582__SBML_DOTiSBML_DOT__peg_._2281